Murein Recycling in an organism or community that the file does not name
Subsystem of GCF_020709315.1 (pascalaldo/bigg_models_data), a genome-scale metabolic model of an organism or community that the file does not name. It holds 15 reactions and 11 genes.
The model file names no subsystems; reactions are grouped by the subsystem or pathway that their identifiers have in BiGG, VMH, KEGG or MetaCyc, so a group may be only a fragment of its pathway.

1. N-acetylglucosamine kinase, EC 2.7.1.59
   N-Acetyl-D-glucosamine + ATP -> N-Acetyl-D-glucosamine 6-phosphate + ADP + H+  (cytosol)
   Genes: CLOINNGCF_020709315_03570

2. D-alanine-D-alanine dipeptidase, EC 3.4.13.22
   D-Alanyl-D-alanine + H2O -> 2 D-Alanine  (cytosol)
   Genes: CLOINNGCF_020709315_09320

3. L-alanyl-gamma-L-glutamate peptidase, EC 3.4.13.18
   L-alanine-L-glutamate + H2O -> L-Alanine + L-Glutamate  (cytosol)
   Genes: CLOINNGCF_020709315_09335

4. Murein D,D-endopeptidase (murein5px4p) (periplasm)
   H2O + Two disacharide linked murein units, pentapeptide crosslinked tetrapeptide (A2pm->D-ala) (middle of chain) -> Two linked disacharide pentapeptide and tetrapeptide murein units (uncrosslinked, middle of chain)  (periplasm)
   Genes: CLOINNGCF_020709315_05120 or CLOINNGCF_020709315_08675

5. Murein D,D-endopeptidase (murein4px4px4p) (periplasm)
   H2O + Three disacharide linked murein units (tetrapeptide crosslinked tetrapeptide (A2pm->D-ala) & tetrapeptide corsslinked tetrapeptide (A2pm->D-ala)) (middle of chain) -> Three disacharide linked murein units (tetrapeptide crosslinked tetrapeptide (A2pm->D-ala), one uncrosslinked tetrapaptide) (middle of chain)  (periplasm)
   Genes: CLOINNGCF_020709315_05120 or CLOINNGCF_020709315_08675

6. Murein lytic transglycosylase (murein4px4p4p) (periplasm)
   Three disacharide linked murein units (tetrapeptide crosslinked tetrapeptide (A2pm->D-ala), one uncrosslinked tetrapaptide) (middle of chain) -> N-Acetyl-D-glucosamine(anhydrous)N-Acetylmuramyl-tetrapeptide + Two disacharide linked murein units, tetrapeptide corsslinked tetrapeptide (A2pm->D-ala) (middle of chain)  (periplasm)

7. N-Acetyl-D-glucosamine(anhydrous)N-Acetylmuramyl-tetrapeptide amidase (periplasm)
   N-Acetyl-D-glucosamine(anhydrous)N-Acetylmuramyl-tetrapeptide + H2O -> L-alanine-D-glutamate-meso-2,6-diaminoheptanedioate-D-alanine + N-Acetyl-D-glucosamine(anhydrous)N-Acetylmuramic acid  (periplasm)
   Genes: CLOINNGCF_020709315_21360

8. Tetrapeptide (LalaDgluMdapDala) transport via ABC system (periplasm)
   L-alanine-D-glutamate-meso-2,6-diaminoheptanedioate-D-alanine [periplasm] + ATP [cytosol] + H2O [cytosol] -> L-alanine-D-glutamate-meso-2,6-diaminoheptanedioate-D-alanine [cytosol] + ADP [cytosol] + H+ [cytosol] + Phosphate [cytosol]
   Genes: CLOINNGCF_020709315_03745 or (CLOINNGCF_020709315_05460 and CLOINNGCF_020709315_05465 and CLOINNGCF_020709315_05475) or (CLOINNGCF_020709315_05460 and CLOINNGCF_020709315_05465 and CLOINNGCF_020709315_05475 and CLOINNGCF_020709315_15525)

9. Tetrapeptide L,D-carboxypeptidase
   L-alanine-D-glutamate-meso-2,6-diaminoheptanedioate-D-alanine + H2O -> L-alanine-D-glutamate-meso-2,6-diaminoheptanedioate + D-Alanine  (cytosol)

10. UDP-N-acetylmuramate:L-alanyl-gamma-D-glutamyl-meso-diaminopimelate ligase
   L-alanine-D-glutamate-meso-2,6-diaminoheptanedioate + ATP + UDP-N-acetylmuramate -> ADP + H+ + Phosphate + UDP-N-acetylmuramoyl-L-alanyl-D-gamma-glutamyl-meso-2,6-diaminopimelate  (cytosol)

11. Murein D,D-endopeptidase (murein4px4p) (periplasm)
   H2O + Two disacharide linked murein units, tetrapeptide corsslinked tetrapeptide (A2pm->D-ala) (middle of chain) -> Two linked disacharide tetrapeptide murein units (uncrosslinked, middle of chain)  (periplasm)
   Genes: CLOINNGCF_020709315_05120 or CLOINNGCF_020709315_08675

12. Murein L,D-endopeptidase (murein5px3p) (periplasm)
   H2O + Two disacharide linked murein units, pentapeptide corsslinked tripeptide (A2pm->A2pm) (middle of chain) -> Two linked disacharide pentapeptide and tripeptide murein units (uncrosslinked, middle of chain)  (periplasm)

13. Murein lytic transglycosylase (murein4p3p) (periplasm)
   Two linked disacharide tetrapeptide and tripeptide murein units (uncrosslinked, middle of chain) -> N-Acetyl-D-glucosamine(anhydrous)N-Acetylmuramyl-tripeptide + N-Acetyl-D-glucosamine(anhydrous)N-Acetylmuramyl-tetrapeptide  (periplasm)

14. N-Acetyl-D-glucosamine(anhydrous)N-Acetylmuramyl-tripeptide amidase (periplasm)
   N-Acetyl-D-glucosamine(anhydrous)N-Acetylmuramyl-tripeptide + H2O -> L-alanine-D-glutamate-meso-2,6-diaminoheptanedioate + N-Acetyl-D-glucosamine(anhydrous)N-Acetylmuramic acid  (periplasm)
   Genes: CLOINNGCF_020709315_21360

15. Tripeptide (LalaDgluMdap) transport via ABC system (periplasm)
   L-alanine-D-glutamate-meso-2,6-diaminoheptanedioate [periplasm] + ATP [cytosol] + H2O [cytosol] -> L-alanine-D-glutamate-meso-2,6-diaminoheptanedioate [cytosol] + ADP [cytosol] + H+ [cytosol] + Phosphate [cytosol]
   Genes: CLOINNGCF_020709315_03745 or (CLOINNGCF_020709315_05460 and CLOINNGCF_020709315_05465 and CLOINNGCF_020709315_05475) or (CLOINNGCF_020709315_05460 and CLOINNGCF_020709315_05465 and CLOINNGCF_020709315_05475 and CLOINNGCF_020709315_15525)

Genes: CLOINNGCF_020709315_03745, CLOINNGCF_020709315_05460, CLOINNGCF_020709315_05465, CLOINNGCF_020709315_05475, CLOINNGCF_020709315_15525, CLOINNGCF_020709315_03570, CLOINNGCF_020709315_21360, CLOINNGCF_020709315_09320, CLOINNGCF_020709315_09335, CLOINNGCF_020709315_05120, CLOINNGCF_020709315_08675